KBase model GCF_000816085.1: Arginine and proline metabolism
Organism: Staphylococcus hyicus
20 reactions and 19 genes.
The model file names no subsystems; reactions are grouped by the subsystem or pathway that their identifiers have in BiGG, VMH, KEGG or MetaCyc, so a group may be only a fragment of its pathway.

1. L-glutamate 5-semialdehyde dehydratase (spontaneous)
   L-Glutamate5-semialdehyde → H2O + H+ + 1-Pyrroline-5-carboxylate  (cytosol)
   KEGG R03314

2. Proline dehydrogenase, EC 1.5.99.8
   FAD + L-Proline ⇌ FADH2 + 1-Pyrroline-5-carboxylate  (cytosol)
   Genes: SHYC_RS05610

3. L-Proline:NADP+ 5-oxidoreductase, EC 1.5.1.2
   NADP + L-Proline ⇌ NADPH + 2 H+ + 1-Pyrroline-5-carboxylate  (cytosol)
   Genes: proC
   KEGG R01251

4. L-Proline:NAD+ 5-oxidoreductase, EC 1.5.1.2
   NAD + L-Proline ⇌ NADH + 2 H+ + 1-Pyrroline-5-carboxylate  (cytosol)
   Genes: proC
   KEGG R01248

5. L-Arginine iminohydrolase, EC 3.5.3.6
   H2O + L-Arginine → NH3 + Citrulline  (cytosol)
   Genes: arcA
   KEGG R00552

6. 4-Guanidinobutanamide amidohydrolase, EC 3.5.1.4
   H2O + 4-Guanidinobutanamide → NH3 + 4-Guanidinobutanoate  (cytosol)
   Genes: SHYC_RS04010
   KEGG R03180

7. L-arginine carboxy-lyase (agmatine-forming), EC 4.1.1.19
   L-Arginine + H+ → CO2 + Agmatine  (cytosol)
   Genes: SHYC_RS11065
   KEGG R00566

8. L-Arginine amidinohydrolase, EC 3.5.3.1
   H2O + L-Arginine → Ornithine + Urea  (cytosol)
   Genes: rocF
   KEGG R00551

9. L-ornithine ammonia-lyase (cyclizing; L-proline-forming), EC 4.3.1.12
   Ornithine ⇌ NH3 + L-Proline  (cytosol)
   Genes: SHYC_RS05830 and sbnB
   KEGG R00671

10. N2-Acetyl-L-ornithine amidohydrolase, EC 3.5.1.14, 3.5.1.16
   H2O + N-Acetylornithine ⇌ Acetate + Ornithine  (cytosol)
   Genes: SHYC_RS01415
   KEGG R00669

11. Carbamoyl-phosphate:L-ornithine carbamoyltransferase, EC 2.1.3.3
   Ornithine + Carbamoylphosphate → Phosphate + H+ + Citrulline  (cytosol)
   Genes: argF and argF
   KEGG R01398

12. L-ornithine carboxy-lyase (putrescine-forming), EC 4.1.1.17
   Ornithine + H+ → CO2 + Putrescine  (cytosol)
   KEGG R00670

13. trans-4-Hydroxy-L-proline:(acceptor) oxidoreductase, EC 1.5.-.-
   FAD + trans-4-Hydroxy-L-proline ⇌ FADH2 + 3-Hydroxy-L-1-pyrroline-5-carboxylate  (cytosol)
   Genes: SHYC_RS05610
   KEGG R03295

14. 4-Aminobutyraldehyde:NAD+ oxidoreductase, EC 1.2.1.3
   H2O + NADP + 4-Aminobutanal → NADPH + 2 H+ + GABA  (cytosol)
   Genes: SHYC_RS03585 and SHYC_RS04130
   KEGG R01986

15. 4-aminobutanal:NAD+ 1-oxidoreductase, EC 1.2.1.-, 1.2.1.19, 1.2.1.3
   H2O + NAD + 4-Aminobutanal ⇌ NADH + 2 H+ + GABA  (cytosol)
   Genes: SHYC_RS03585 and SHYC_RS04130
   KEGG R02549

16. L-Glutamate 5-semialdehyde:NAD+ oxidoreductase, EC 1.2.1.88, 1.5.1.12
   H2O + NAD + L-Glutamate5-semialdehyde → NADH + L-Glutamate + 2 H+  (cytosol)
   Genes: pruA
   KEGG R00245

17. Urea-1-carboxylate amidohydrolase, EC 3.5.1.54
   H2O + 3 H+ + Allophanate → 2 CO2 + 2 NH3  (cytosol)
   Genes: SHYC_RS09890 and pxpB and SHYC_RS09885 and SHYC_RS06325
   KEGG R00005

18. L-Arginine,NADPH:oxygen oxidoreductase (N-(omega)-hydroxyarginine-forming), EC 1.14.13.39
   NADPH + O2 + L-Arginine + H+ → H2O + NADP + N-(omega)-Hydroxyarginine  (cytosol)
   Genes: SHYC_RS04160
   KEGG R00558

19. Spermidine:(acceptor) oxidoreductase, EC 1.5.3.14, 1.5.99.6
   H2O2 + 4-Aminobutanal + 1,3-Propanediamine → H2O + O2 + Spermidine  (cytosol)
   KEGG R01914

20. Spermidine acetyltransferase (N8), EC 2.3.1.57
   Acetyl-CoA + Spermidine → CoA + H+ + N8-Acetylspermidine  (cytosol)
   Genes: SHYC_RS10140

Genes: SHYC_RS10140, arcA, SHYC_RS05830, sbnB, SHYC_RS05610, SHYC_RS04010, SHYC_RS11065, rocF, proC, SHYC_RS01415, SHYC_RS03585, SHYC_RS04130, pruA, SHYC_RS09890, pxpB, SHYC_RS09885, SHYC_RS06325, argF, SHYC_RS04160